# Bacterial secretion system - Haemophilus influenzae Hi375
KEGG pathway hih03070
Organism: Haemophilus influenzae Hi375 (Prokaryotes > Bacteria > other Gammaproteobacteria > Haemophilus)
Projected from a reference pathway through KEGG orthologs, so not all of it need apply to this organism.
Class: Environmental Information Processing > Membrane transport

Genes:
  secD (NF38_04200): preprotein translocase subunit SecD [K03072]
  NF38_04205: preprotein translocase subunit SecF [K03074]
  NF38_01550: preprotein translocase subunit SecE [K03073]
  NF38_02845: preprotein translocase subunit SecG [K03075]
  secY (NF38_00955): preprotein translocase subunit SecY [K03076]
  NF38_04195: membrane protein [K03210]
  NF38_08975: membrane protein insertase [K03217]
  secA (NF38_00430): preprotein translocase subunit SecA [K03070; EC 7.4.2.8]
  NF38_01105: cell division protein FtsY [K03110]
  NF38_01230: preprotein translocase subunit SecB [K03071]
  NF38_04925: signal recognition particle [K03106; EC 3.6.5.4]
  tatA (NF38_04495): preprotein translocase subunit SecA [K03116]
  NF38_04490: preprotein translocase subunit TatB [K03117]
  NF38_04485: twin-arginine protein translocation system subunit TatC [K03118]
  NF38_07775: HMW2B, OMP-85 required for HMW1A and HMW2A secretion [K11017]
  NF38_05835: HMW2B, OMP-85 required for HMW1A and HMW2A secretion [K11017]
